One subsystem of universe_draft (cdanielmachado/carveme), a genome-scale metabolic model of an organism or community that the file does not name: 26 reactions.
The model file names no subsystems; reactions are grouped by the subsystem or pathway that their identifiers have in BiGG, VMH, KEGG or MetaCyc, so a group may be only a fragment of its pathway.

1. Dihydroxyacetone phosphate acyltransferase
   Dihydroxyacetone phosphate + Rtotalcoa c ⇌ CoA + Adhap hs c  (cytosol)

2. Dihydroxyacetone phosphate acyltransferase
   Dihydroxyacetone phosphate + Rtotalcoa c ⇌ CoA + Acyl-dihydroxyacetone phosphate  (cytosol)

3. Dihydroxyacetone phosphate acyltransferase
   Rtotalcoa c + Dihydroxyacetone phosphate ⇌ CoA + Adhap hs c  (peroxisome/glyoxysome)

4. Dihydroxyacetone phosphate acyltransferase
   Rtotalcoa c + Dihydroxyacetone phosphate ⇌ CoA + Acyl-dihydroxyacetone phosphate  (peroxisome/glyoxysome)

5. Glycerol-3-phosphate acyltransferase
   Glycerol 3-phosphate + Rtotalcoa c ⇌ CoA + Lysophosphatidic acid  (cytosol)

6. 1-acylglycerol-3-phosphate O-acyltransferase 1
   Rtotal2coa c + Lysophosphatidic acid ⇌ CoA + Phosphatidate(2-)  (cytosol)

7. Phosphatidic acid phosphatase
   H2O + Phosphatidate(2-) ⇌ Phosphate + Diglyceride  (cytosol)

8. Diacylglycerol acyltransferase
   Rtotal3coa c + Diglyceride ⇌ CoA + Triglyceride  (cytosol)

9. Lipase
   H2O + Triglyceride ⇌ H+ + Rtotal3 c + Diglyceride  (cytosol)

10. Lipase
   H2O + Tag hs c ⇌ H+ + Rtotal3 c + Dag hs c  (cytosol)

11. Diacylglycerol acyltransferase
   Rtotal3coa c + Dag hs c ⇌ CoA + Tag hs c  (cytosol)

12. Lipase
   H2O + Dag hs c ⇌ H+ + Rtotal c + Mag hs c  (cytosol)

13. Lipase
   H2O + Diglyceride ⇌ H+ + Rtotal c + Monoacylglycerol 2  (cytosol)

14. Lipase
   H2O + Monoacylglycerol 2 ⇌ Glycerol + H+ + Rtotal2 c  (cytosol)

15. Lipase
   H2O + Mag hs c ⇌ Glycerol + H+ + Rtotal2 c  (cytosol)

16. Monoacylglycerol acyltransferase
   Rtotalcoa c + Monoacylglycerol 2 ⇌ CoA + Diglyceride  (cytosol)

17. Monoacylglycerol acyltransferase
   Rtotalcoa c + Mag hs c ⇌ CoA + Dag hs c  (cytosol)

18. Phosphatidic acid phosphatase
   H2O + Pa hs c ⇌ Phosphate + Dag hs c  (cytosol)

19. GPAM hs
   Glycerol 3-phosphate + Rtotalcoa c ⇌ CoA + Alpa hs c  (cytosol)

20. 1-acylglycerol-3-phosphate O-acyltransferase 1
   Rtotal2coa c + Alpa hs c ⇌ CoA + Pa hs c  (cytosol)

21. Glycerol-3-phosphate acyltransferase
   Glycerol 3-phosphate + Rtotalcoa c ⇌ CoA + Lysophosphatidic acid  (mitochondria)

22. GPAMm hs
   Glycerol 3-phosphate + Rtotalcoa c ⇌ CoA + Alpa hs c  (mitochondria)

23. Phospholipase
   H2O + Pglyc hs c ⇌ H+ + 1glyc hs e + Rtotal2 c  (extracellular space)

24. Phospholipase
   H2O + Phosphatidylglycerol(1-) ⇌ H+ + Rtotal2 c + 1 acyl phosphoglycerol  (extracellular space)

25. LPSe
   H2O + Tag hs c ⇌ H+ + Rtotal3 c + Dag hs c  (extracellular space)

26. Lipase
   H2O + Triglyceride ⇌ H+ + Rtotal3 c + Diglyceride  (extracellular space)

Subsystem: Triacylglycerol Synthesis